EMBL GEMs Halomonas campaniensis LS21: Membrane bioenergetics
Organism: Halomonas campaniensis LS21
3 reactions and 2 genes.
The model file names no subsystems; reactions are grouped by the subsystem or pathway that their identifiers have in BiGG, VMH, KEGG or MetaCyc, so a group may be only a fragment of its pathway.

1. FMN reductase  NADPH dependent
   FMN + H+ + NADPH -> NADP+ + Flavin mononucleotide reduced  (cytosol)
   Genes: WP_038477210.1

2. Menauinol oxidase  72 protons
   4 H+ [cytosol] + 0.5 O2 [cytosol] + Menaquinol 7 [cytosol] -> H2O [cytosol] + 4 H+ [extracellular space] + Menaquinone 7 [cytosol]

3. NADH dehydrogenase  Menaquinone 7  no proton
   H+ + NADH + Menaquinone 7 -> NAD+ + Menaquinol 7  (cytosol)
   Genes: WP_038479232.1

Genes: WP_038477210.1, WP_038479232.1